Valine, leucine, and isoleucine metabolism in Prevotella corporis DSM 18810
Subsystem of AGORA 1.03 Prevotella corporis DSM 18810, a genome-scale metabolic model of Prevotella corporis DSM 18810. It holds 9 reactions and 2 genes.

1. Isoleucine Transaminase, EC 2.6.1.42
   2-Oxoglutarate + L-isoleucine <=> 3-methyl-2-oxopentanoate + L-glutamate(1-)  (cytosol)
   Genes: g.207237.CDS.192

2. 2-oxoisovalerate dehydrogenase (acylating; 3-methyl-2-oxopentanoate), EC 1.2.1, 1.2.1.25
   3-methyl-2-oxopentanoate + CoA + NAD+ => 2-methylbutanoyl-CoA(4-) + CO2 + NADH  (cytosol)
   Genes: unknown gene

3. Leucine Transaminase, EC 2.6.1.42, 2.6.1.6, 2.6.1.67
   2-Oxoglutarate + L-leucine <=> 4-methyl-2-oxopentanoate + L-glutamate(1-)  (cytosol)
   Genes: g.207237.CDS.192

4. 2-oxoisovalerate dehydrogenase (acylating; 4-methyl-2-oxopentaoate), EC 1.2.1, 1.2.1.25
   4-methyl-2-oxopentanoate + CoA + NAD+ <=> CO2 + Isovaleryl-CoA + NADH  (cytosol)
   Genes: unknown gene

5. Valine Transaminase, EC 2.6.1.42, 2.6.1.6
   2-Oxoglutarate + L-valine <=> 3-methyl-2-oxobutanoate + L-glutamate(1-)  (cytosol)
   Genes: g.207237.CDS.192

6. 2-oxoisovalerate dehydrogenase (acylating; 3-methyl-2-oxobutanoate), EC 1.2.1.25
   3-methyl-2-oxobutanoate + CoA + NAD+ => CO2 + isobutyryl-CoA(4-) + NADH  (cytosol)

7. Leucine oxidation by gut bacteria
   2 H2O + 3 L-leucine => CO2 + 2 Isocaproate + Isovalerate, 3-Methylbutanoate + 3 Ammonium  (cytosol)

8. Methylmalonyl Coenzyme A Decarboxylase, EC 4.1.1.41, 4.1.1.9
   H+ + (S)-methylmalonyl-CoA(5-) => CO2 + Propanoyl-CoA  (cytosol)
   Genes: g.207237.CDS.2250

9. Valine oxidation by gut bacteria
   4 H2O + 5 L-valine => CO2 + H+ + 6 Isobutyrate, 2-Methylpropanoate + 5 Ammonium  (cytosol)